CoA synthesis in Escherichia coli P0305260 5
Subsystem of AGORA2 Escherichia coli P0305260 5, a genome-scale metabolic model of Escherichia coli P0305260 5, version 2.01. It holds 12 reactions and 10 genes.

1. 3-methyl-2-oxobutanoate hydroxymethyltransferase (MOHMT), EC 2.1.2.11
   3-methyl-2-oxobutanoate + H2O + 5,10-Methylenetetrahydrofolate => 2-Dehydropantoate + 5,6,7,8-Tetrahydrofolate  (cytosol)
   Genes: 1116194.3.122.peg

2. 2-dehydropantoate 2-reductase (DPR), EC 1.1.1.169
   2-Dehydropantoate + H+ + NADPH => NADP+ + (R)-Pantoate  (cytosol)
   Genes: 1116194.3.504.peg

3. pantothenate synthase (PANTS), EC 6.3.2.1
   beta-alanine + ATP + (R)-Pantoate => AMP + H+ + (R)-Pantothenate + Diphosphate  (cytosol)
   Genes: 1116194.3.121.peg

4. Pantothenate Kinase (PNTK), EC 2.7.1.33
   ATP + (R)-Pantothenate => D-4-Phosphopantothenate + ADP + H+  (cytosol)
   Genes: 1116194.3.4795_7.peg

5. Phosphopantothenate-Cysteine Ligase (PPNCL3), EC 6.3.2.-, 6.3.2.5
   D-4-Phosphopantothenate + ATP + L-cysteine => N-((R)-4-Phosphopantothenoyl)-L-cysteine + AMP + H+ + Diphosphate  (cytosol)
   Genes: ECP03052605_RS19380

6. Phosphopantothenoylcysteine Decarboxylase (PPCDC), EC 4.1.1.36
   N-((R)-4-Phosphopantothenoyl)-L-cysteine + H+ => CO2 + Pantetheine 4-phosphate  (cytosol)
   Genes: 1116194.3.3832.peg

7. Phosphopantetheine Adenylyltransferase (Ec 2.7.7.3) (PTPAT)
   ATP + H+ + Pantetheine 4-phosphate => Dephospho-CoA + Diphosphate  (cytosol)
   Genes: 1116194.3.3827_15.peg

8. Dephospho Coenzyme A Kinase (DPCOAK), EC 2.7.1.24
   ATP + Dephospho-CoA => ADP + CoA + H+  (cytosol)
   Genes: 1116194.3.90_12.peg

9. ATP:Pantothenate 4-Phosphotransferase (r0578), EC 2.7.1.33
   ATP + pantetheine <=> ADP + H+ + Pantetheine 4-phosphate  (cytosol)
   Genes: 1116194.3.4795_7.peg

10. (R)-4-Phosphopantothenate:L-Cysteine Ligase Ec:6.3.2.5 (r0671)
   D-4-Phosphopantothenate + CTP + L-cysteine => N-((R)-4-Phosphopantothenoyl)-L-cysteine + CMP + H+ + Diphosphate  (cytosol)
   Genes: 1116194.3.3832.peg

11. acyl-carrier protein synthase (ACPS1), EC 2.7.8.7
   apoprotein + CoA => acyl carrier protein + H+ + adenosine 3,5-bismonophosphate(4-)  (cytosol)
   Genes: ECP03052605_RS14005

12. [acyl-carrier-protein] phosphodiesterase (ACPpds), EC 3.1.4.14
   acyl carrier protein + H2O => apoprotein + H+ + Pantetheine 4-phosphate  (cytosol)
   Genes: ECP03052605_RS02445

Genes: ECP03052605_RS14005, ECP03052605_RS02445, 1116194.3.90_12.peg, 1116194.3.504.peg, 1116194.3.122.peg, 1116194.3.121.peg, 1116194.3.4795_7.peg, 1116194.3.3832.peg, ECP03052605_RS19380, 1116194.3.3827_15.peg